One subsystem of v4.1.2 (Halion1/dFBA-Y.lipo), a genome-scale metabolic model of Yarrowia lipolytica: 13 reactions and 7 genes.

reaction | equation | compartment | EC | gene rule | PMID
acid phosphatase (secreted) | H2O + FMN → phosphate + riboflavin | extracellular | 3.1.3.2 | YALI0C06930g | 13405892
adenylate kinase | AMP + ATP → 2 ADP | cytoplasm | 2.7.4.3 | YALI0B00704g | -
adenylate kinase | AMP + ATP → 2 ADP | mitochondrion | 2.7.4.10 | YALI0F26521g | -
adenylate kinase (GTP) | AMP + GTP ⇌ ADP + GDP | mitochondrion | 2.7.4.10 | YALI0F26521g | -
alkaline phosphatase (dihydroneopterin) | 7,8-dihydroneopterin 3'-triphosphate + 3 H2O → 7,8-dihydroneopterin + 2 H+ + 3 phosphate | cytoplasm | 3.1.3.1, 3.1.3.54, 3.1.7.6 | YALI0F16709g | -
hydroxyethylthiazole kinase | 5-(2-hydroxyethyl)-4-methylthiazole + ATP → 4-methyl-5-(2-phosphonooxyethyl)thiazole + ADP + H+ | cytoplasm | 2.5.1.3, 2.7.1.50 | YALI0C15554g | -
thiamine-phosphate diphosphorylase | 4-amino-2-methyl-5-diphosphomethylpyrimidine + 4-methyl-5-(2-phosphonooxyethyl)thiazole + H+ → diphosphate + TMP | cytoplasm | 2.5.1.3, 2.7.1.50 | YALI0C15554g | -
hydroxymethylpyrimidine kinase (ATP) | 4-amino-5-hydroxymethyl-2-methylpyrimidine + ATP → 4-amino-2-methyl-5-phosphomethylpyrimidine + ADP + H+ | cytoplasm | 2.7.1.49, 2.7.4.7 | YALI0E04224g | -
phosphomethylpyrimidine kinase | 4-amino-2-methyl-5-phosphomethylpyrimidine + ATP → 4-amino-2-methyl-5-diphosphomethylpyrimidine + ADP | cytoplasm | 2.7.1.49, 2.7.4.7 | YALI0E04224g | 10383756
thiamin diphosphatase | 2 H2O + TDP → H+ + 2 phosphate + thiamine | extracellular | 3.1.3.2 | YALI0C06930g | -
thiamin phosphatase | H2O + TMP → phosphate + thiamine | extracellular | 3.1.3.2 | YALI0C06930g | -
thiamine diphosphokinase | ATP + thiamine → AMP + H+ + TDP | cytoplasm | 2.7.6.2 | YALI0E21351g | -
thiamine-diphosphate kinase | ATP + TDP → ADP + TTP | cytoplasm | 2.7.6.2 | YALI0E21351g | -

Genes: YALI0C06930g, YALI0B00704g, YALI0F26521g, YALI0F16709g, YALI0C15554g, YALI0E04224g, YALI0E21351g

Subsystem: Thiamine metabolism